AGORA 1.03 Clostridium difficile CD196: Cell wall biosynthesis
Organism: Clostridium difficile CD196
60 reactions and 32 genes.

- N-Acetyl-D-muramoyl-L-alanine + Water → N-Acetyl-D-muramoate + L-alanine in the cytosol. N-acetylmuramoyl-L-alanine amidase (EC 3.5.1.28), encoded by 645462.11.peg.1881 or 645462.11.peg.2391 or 645462.11.peg.1573 or 645462.11.peg.3448 or 645462.11.peg.2175 or 645462.11.peg.3449 or 645462.11.peg.2793 or 645462.11.peg.2792.
- L-alanine + ATP + UDP-N-acetylmuramate → ADP + proton + hydrogenphosphate + UDP-N-acetylmuramoyl-L-alanine in the cytosol. UDP-N-acetylmuramoyl-L-alanine synthetase (EC 6.3.2.8), encoded by 645462.11.peg.3523.
- ATP + D-Glutamate + UDP-N-acetylmuramoyl-L-alanine → ADP + proton + hydrogenphosphate + UDP-N-acetylmuramoyl-L-alanyl-D-glutamate in the cytosol. UDP-N-acetylmuramoyl-L-alanyl-D-glutamate synthetase (EC 6.3.2.9), encoded by 645462.11.peg.2650.
- meso-2,6-Diaminoheptanedioate + ATP + UDP-N-acetylmuramoyl-L-alanyl-D-glutamate → ADP + proton + hydrogenphosphate + UDP-N-acetylmuramoyl-L-alanyl-D-gamma-glutamyl-meso-2,6-diaminopimelate in the cytosol. UDP-N-acetylmuramoyl-L-alanyl-D-glutamyl-meso-2,6-diaminopimelate synthetase (EC 6.3.2.13), encoded by 645462.11.peg.2661.
- D-Alanyl-D-alanine + ATP + UDP-N-acetylmuramoyl-L-alanyl-D-gamma-glutamyl-meso-2,6-diaminopimelate → ADP + proton + hydrogenphosphate + UDP-N-acetylmuramoyl-L-alanyl-D-glutamyl-meso-2,6-diaminopimeloyl-D-alanyl-D-alanine in the cytosol. UDP-N-acetylmuramoyl-L-alanyl-D-glutamyl-meso-2,6-diaminopimeloyl-D-alanyl-D-alanine synthetase (EC 6.3.2.10), encoded by 645462.11.peg.2652.
- Undecaprenyl phosphate + UDP-N-acetylmuramoyl-L-alanyl-D-glutamyl-meso-2,6-diaminopimeloyl-D-alanyl-D-alanine → Undecaprenyl-diphospho-N-acetylmuramoyl-L-alanyl-D-glutamyl-meso-2,6-diaminopimeloyl-D-alanyl-D-alanine + UMP in the cytosol. phospho-N-acetylmuramoyl-pentapeptide-transferase (meso-2,6-diaminopimelate) (EC 2.7.8.13), encoded by 645462.11.peg.2651.
- UDP-N-acetyl-alpha-D-glucosamine(2-) + Undecaprenyl-diphospho-N-acetylmuramoyl-L-alanyl-D-glutamyl-meso-2,6-diaminopimeloyl-D-alanyl-D-alanine → proton + Undecaprenyl-diphospho-N-acetylmuramoyl-(N-acetylglucosamine)-L-ala-D-glu-meso-2,6-diaminopimeloyl-D-ala-D-ala + UDP in the cytosol. UDP-N-acetylglucosamine-N-acetylmuramyl-(pentapeptide)pyrophosphoryl-undecaprenol N-acetylglucosamine transferase (EC 2.4.1.227), encoded by 645462.11.peg.2648.
- Peptidoglycan polymer (n-1 subunits) + proton + Undecaprenyl-diphospho-N-acetylmuramoyl-(N-acetylglucosamine)-L-ala-D-glu-meso-2,6-diaminopimeloyl-D-ala-D-ala → Peptidoglycan polymer (n subunits) + carbon dioxide + Undecaprenyl diphosphate in the cytosol. Peptidoglycan subunit synthesis, encoded by 645462.11.peg.775.
- Water + Undecaprenyl diphosphate → proton + hydrogenphosphate + Undecaprenyl phosphate in the cytosol. undecaprenyl-diphosphatase, encoded by 645462.11.peg.1254 or 645462.11.peg.2938.
- UDP-N-acetyl-alpha-D-glucosamine(2-) + Undecaprenyl phosphate → UMP + Undecaprenyl diphospho N-acetyl-glucosamine in the cytosol. UDP-N-acetylglucosamine:undecaprenylphosphate N-acetylglucosamine -1-phosphate transferase, no gene assigned.
- Water + 30 UDP-N-acetyl-D-galactosamine(2-) + 30 UDPglucose ⇌ minor teichoic acid (acetylgalactosamine glucose phosphate, n=30) + 30 UDP + 30 UMP in the cytosol. Minor teichoic acid synthesis (n=30), no gene assigned.
- 45 UDP-N-acetyl-D-galactosamine(2-) + 45 UDP-D-glucuronate ⇌ 45 proton + teichuronic acid (GlcA + GalNac, 45 repeating unit) + 45 UDP + 45 UMP in the cytosol. teichuronic acid n=45 unlinked GalNAc-GlcA repeated, encoded by 645462.11.peg.2772 or 645462.11.peg.2770.
- UDP-N-acetylmuramoyl-L-alanyl-gamma-D-glutamyl-L-lysyl-D-alanyl-D-alanine + Undecaprenyl phosphate → Undecaprenyl-diphospho-N-acetylmuramoyl-L-alanyl-gamma-D-glutamyl-L-lysyl-D-alanyl-D-alanine + UMP in the cytosol. phospho-N-acetylmuramoyl-pentapeptide-transferase (gamma-glutamate) (EC 2.7.8.13), encoded by 645462.11.peg.2651.
- Undecaprenyl-diphospho-N-acetylmuramoyl-L-alanyl-gamma-D-glutamyl-L-lysyl-D-alanyl-D-alanine + UDP-N-acetyl-alpha-D-glucosamine(2-) → proton + Undecaprenyl-diphospho-N-acetylmuramoyl-(N-acetylglucosamine)-L-alanyl-gamma-D-glutamyl-L-lysyl-D-alanyl-D-alanine + UDP in the cytosol. UDP-N-acetylglucosamine-N-acetylmuramyl-(pentapeptide)pyrophosphoryl-undecaprenol N-acetylglucosamine transferase (EC 2.4.1.227), encoded by 645462.11.peg.2648.
- Peptidoglycan polymer (n-1 subunits) + Prenol-45n teichoic acid-alanine substituted ⇌ glycerol teichoic acid (n=45), linked, D-ala substituted + Undecaprenyl phosphate in the cytosol. Teichoic acid D-alanine substituted export, no gene assigned.
- Peptidoglycan polymer (n-1 subunits) + Prenol-45n teichoic acid-glucose substituted ⇌ glycerol teichoic acid (n=45), linked, glucose substituted + Undecaprenyl phosphate in the cytosol. Teichoic acid glucose substituted export, no gene assigned.
- Peptidoglycan polymer (n-1 subunits) + Prenol-45n teichoic acid ⇌ glycerol teichoic acid (n=45), linked, unsubstituted + Undecaprenyl phosphate in the cytosol. Teichoic acid unsubstituted export, no gene assigned.
- N-Acetyl-beta-D-mannosaminyl-1,4-N-acetyl-D- glucosaminyldiphosphoundecaprenol + 45 CDPglycerol ⇌ 45 CMP + 45 proton + Prenol-45n teichoic acid in the cytosol. CDP-glycerol polyglycerophosphate glycerophosphotransferase, no gene assigned.
- 45 D-alanine + 45 ATP + Prenol-45n teichoic acid → 45 AMP + 45 Water + 45 Diphosphate + Prenol-45n teichoic acid-alanine substituted in the cytosol. D-alanine-polyphosphoribitol ligase, encoded by 645462.11.peg.2863 and 645462.11.peg.2860 and 645462.11.peg.2861 and 645462.11.peg.2859.
- Prenol-45n teichoic acid + 45 UDPglucose ⇌ 45 proton + Prenol-45n teichoic acid-glucose substituted + 45 UDP in the cytosol. Polyglycerol-phosphate alpha-glucosyltransferase, no gene assigned.
- Ethanolamine → acetaldehyde + Ammonium in the cytosol. Ethanolamine ammonia-lyase (EC 4.3.1.7), encoded by 645462.11.peg.1895 or 645462.11.peg.1894.
- Acetyl-CoA + D-Glucosamine 1-phosphate → N-Acetyl-D-glucosamine 1-phosphate + Coenzyme A + proton in the cytosol. glucosamine-1-phosphate N-acetyltransferase (EC 2.3.1.157, 2.3.1.4), encoded by 645462.11.peg.3520.
- Glycerol 3-phosphate + fa6coa,Iso-C16:0 CoA Isohexadecanoyl-CoA ⇌ 1-hexadecanoyl-sn-glycerol 3-phosphate + Coenzyme A in the cytosol. Hexadecanoyl(palmitoyl)-glycerol-3-phosphate O-acyltransferase, encoded by 645462.11.peg.2628 and 645462.11.peg.1088.
- 1,2-Diisoheptadecanoyl-sn-glycerol + UDPglucose ⇌ proton + Monoglucosyl-1,2 diisoheptadecanoylglycerol + UDP in the cytosol. isoheptadecanoyl-UDP-glucosyltransferase (monoglucosyl), encoded by 645462.11.peg.2723.
- Monoglucosyl-1,2 diisoheptadecanoylglycerol + UDPglucose ⇌ Diglucosyl-1,2 diisoheptadecanoylglycerol + proton + UDP in the cytosol. isoheptadecanoyl-UDP-glucosyltransferase (diglucosyl), encoded by 645462.11.peg.2723.
- 24 CDPglycerol + Diglucosyl-1,2 diisoheptadecanoylglycerol ⇌ 24 CMP + 24 proton + Isoheptadecanoyllipoteichoic acid (n=24), linked, unsubstituted in the cytosol. isoheptadecanoyl-lipoteichoic acid synthesis (n=24), linked, unsubstituted, no gene assigned.
- Isoheptadecanoyllipoteichoic acid (n=24), linked, unsubstituted + 24 UDPglucose ⇌ 24 proton + Isoheptadecanoyllipoteichoic acid (n=24), linked, glucose substituted + 24 UDP in the cytosol. Isoheptadecanoyl-lipoteichoic acid synthesis n=24 linked glucose substituted, no gene assigned.
- 24 D-alanine + 24 ATP + Isoheptadecanoyllipoteichoic acid (n=24), linked, unsubstituted → 24 AMP + 24 Water + Isoheptadecanoyllipoteichoic acid (n=24), linked, D-alanine substituted + 24 Diphosphate in the cytosol. Isoheptadecanoyl-lipoteichoic acid synthesis n=24 unlinked D-alanine substituted, encoded by 645462.11.peg.2863.
- Isoheptadecanoyllipoteichoic acid (n=24), linked, unsubstituted + 24 UDP-N-acetyl-alpha-D-glucosamine(2-) ⇌ 24 proton + Isoheptadecanoyllipoteichoic acid (n=24), linked, N-acetyl-D-glucosamine + 24 UDP in the cytosol. isoheptadecanoyl-lipoteichoic acid synthesis (n=24), linked, N-acetylglucosamine substituted, no gene assigned.
- 1,2-Diisopentadecanoyl-sn-glycerol + UDPglucose ⇌ proton + Monoglucosyl-1,2 diisopentadecanoylglycerol + UDP in the cytosol. isopentadecanoyl-UDP-glucosyltransferase (monoglucosyl), encoded by 645462.11.peg.2723.
- Monoglucosyl-1,2 diisopentadecanoylglycerol + UDPglucose ⇌ Diglucosyl-1,2 diisopentadecanoylglycerol + proton + UDP in the cytosol. isopentadecanoyl-UDP-glucosyltransferase (diglucosyl), encoded by 645462.11.peg.2723.
- 1,2-Diisotetradecanoyl-sn-glycerol + UDPglucose ⇌ proton + Monoglucosyl-1,2 diisotetradecanoylglycerol + UDP in the cytosol. isotetradecanoyl-UDP-glucosyltransferase (monoglucosyl), encoded by 645462.11.peg.2723.
- Monoglucosyl-1,2 diisotetradecanoylglycerol + UDPglucose ⇌ Diglucosyl-1,2 diisotetradecanoylglycerol + proton + UDP in the cytosol. isotetradecanoyl-UDP-glucosyltransferase (diglucosyl), encoded by 645462.11.peg.2723.
- 1,2-Diisohexadecanoyl-sn-glycerol + UDPglucose ⇌ proton + Monoglucosyl-1,2 diisohexadecanoylglycerol + UDP in the cytosol. isohexadecanoyl-UDP-glucosyltransferase (monoglucosyl), encoded by 645462.11.peg.2723.
- Monoglucosyl-1,2 diisohexadecanoylglycerol + UDPglucose ⇌ Diglucosyl-1,2 diisohexadecanoylglycerol + proton + UDP in the cytosol. isohexadecanoyl-UDP-glucosyltransferase (diglucosyl), encoded by 645462.11.peg.2723.
- 1,2-Diacyl-sn-glycerol (ditetradecanoyl, n-C14:0) + UDPglucose ⇌ proton + Monoglucosyl-1,2 dimyristoylglycerol + UDP in the cytosol. Myristoyl-UDP-glucosyltransferase monoglucosyl, encoded by 645462.11.peg.2723.
- Monoglucosyl-1,2 dimyristoylglycerol + UDPglucose ⇌ Diglucosyl-1,2 dimyristoylglycerol + proton + UDP in the cytosol. Myristoyl-UDP-glucosyltransferase diglucosyl, encoded by 645462.11.peg.2723.
- D-Glucosamine 1-phosphate ⇌ D-Glucosamine 6-phosphate in the cytosol. phosphoglucosamine mutase (EC 5.4.2.10), encoded by 645462.11.peg.134.
- 1,2-Diacyl-sn-glycerol (dihexadecanoyl, n-C16:0) + UDPglucose ⇌ proton + Monoglucosyl-1,2 dipalmitoylglycerol + UDP in the cytosol. Palmitoyl-UDP-glucosyltransferase monoglucosyl, encoded by 645462.11.peg.2723.
- Monoglucosyl-1,2 dipalmitoylglycerol + UDPglucose ⇌ Diglucosyl-1,2 dipalmitoylglycerol + proton + UDP in the cytosol. Palmitoyl-UDP-glucosyltransferase diglucosyl, encoded by 645462.11.peg.2723.
- Glycerol 3-phosphate + Stearoyl-CoA (n-C18:0CoA) → 1-octadecanoyl-sn-glycerol 3-phosphate + Coenzyme A in the cytosol. Stearoyl-glycerol-3-phosphate O-acyltransferase, encoded by 645462.11.peg.2628 and 645462.11.peg.1088.
- 1,2-Diacyl-sn-glycerol (dioctadecanoyl, n-C18:0) + UDPglucose → proton + Monoglucosyl-1,2 distearoylglycerol + UDP in the cytosol. Stearoyl-UDP-glucosyltransferase monoglucosyl, encoded by 645462.11.peg.2723.
- Monoglucosyl-1,2 distearoylglycerol + UDPglucose → Diglucosyl-1,2 distearoylglycerol + proton + UDP in the cytosol. Stearoyl-UDP-glucosyltransferase diglucosyl, encoded by 645462.11.peg.2723.
- 24 CDPglycerol + Diglucosyl-1,2 distearoylglycerol ⇌ 24 CMP + 24 proton + Stearoyllipoteichoic acid (n=24), linked, unsubstituted in the cytosol. stearoyl-lipoteichoic acid synthesis (n=24), linked, unsubstituted, no gene assigned.
- Stearoyllipoteichoic acid (n=24), linked, unsubstituted + 24 UDPglucose ⇌ 24 proton + Stearoyllipoteichoic acid (n=24), linked, glucose substituted + 24 UDP in the cytosol. Stearoyl-lipoteichoic acsd synthesis n=24 linked glucose substituted, no gene assigned.
- 24 D-alanine + 24 ATP + Stearoyllipoteichoic acid (n=24), linked, unsubstituted → 24 AMP + 24 Water + 24 Diphosphate + Stearoyllipoteichoic acid (n=24), linked, D-alanine substituted in the cytosol. Stearoyl-lipoteichoic acid synthesis n=24 unlinked D-alanine substituted, encoded by 645462.11.peg.2863.
- Stearoyllipoteichoic acid (n=24), linked, unsubstituted + 24 UDP-N-acetyl-alpha-D-glucosamine(2-) ⇌ 24 proton + Stearoyllipoteichoic acid (n=24), linked, N-acetyl-D-glucosamine + 24 UDP in the cytosol. stearoyl-lipoteichoic acid synthesis (n=24), linked, N-acetylglucosamine substituted, no gene assigned.
- Glycerol 3-phosphate + Tetradecanoyl-CoA (n-C14:0CoA) ⇌ 1-tetradecanoyl-sn-glycerol 3-phosphate + Coenzyme A in the cytosol. Tetradecanoyl-CoA(myristoyl)-glycerol-3-phosphate O-acyltransferase, encoded by 645462.11.peg.2628 and 645462.11.peg.1088.
- dTDP-4-dehydro-6-deoxy-alpha-D-glucose(2-) → dTDP-4-dehydro-6-deoxy-L-mannose(2-) in the cytosol. DTDP-4-Dehydrorhamnose 3, 5-Epimerase (EC 5.1.3.13), encoded by 645462.11.peg.243.
- 24 CDPglycerol + Diglucosyl-1,2 dianteisoheptadecanoylglycerol ⇌ Anteisoheptadecanoyllipoteichoic acid (n=24), linked, unsubstituted + 24 CMP + 24 proton in the cytosol. anteisoheptadecanoyl-lipoteichoic acid synthesis (n=24), linked, unsubstituted, no gene assigned.
- Anteisoheptadecanoyllipoteichoic acid (n=24), linked, unsubstituted + 24 UDPglucose ⇌ Anteisoheptadecanoyllipoteichoic acid (n=24), linked, glucose substituted + 24 proton + 24 UDP in the cytosol. Anteisoheptadecanoyl-lipoteichoic acid synthesis n=24 linked glucose substituted, no gene assigned.
- Anteisoheptadecanoyllipoteichoic acid (n=24), linked, unsubstituted + 24 D-alanine + 24 ATP → Anteisoheptadecanoyllipoteichoic acid (n=24), linked, D-alanine substituted + 24 AMP + 24 Water + 24 Diphosphate in the cytosol. Anteisoheptadecanoyl-lipoteichoic acid synthesis n=24 unlinked D-alanine substituted, encoded by 645462.11.peg.2863.
- Anteisoheptadecanoyllipoteichoic acid (n=24), linked, unsubstituted + 24 UDP-N-acetyl-alpha-D-glucosamine(2-) ⇌ Anteisoheptadecanoyllipoteichoic acid (n=24), linked, N-acetyl-D-glucosamine + 24 proton + 24 UDP in the cytosol. anteisoheptadecanoyl-lipoteichoic acid synthesis (n=24), linked, N-acetylglucosamine substituted, no gene assigned.
- 24 D-alanine + 24 ATP + Myristoyllipoteichoic acid (n=24), linked, unsubstituted → 24 AMP + 24 Water + Myristoyllipoteichoic acid (n=24), linked, D-alanine substituted + 24 Diphosphate in the cytosol. Myristoyl-lipoteichoic acid synthesis n=24 unlinked D-alanine substituted, encoded by 645462.11.peg.2863.
- 24 D-alanine + 24 ATP + Palmitoyllipoteichoic acid (n=24), linked, unsubstituted → 24 AMP + 24 Water + Palmitoyllipoteichoic acid (n=24), linked, D-alanine substituted + 24 Diphosphate in the cytosol. Palmitoyl-lipoteichoic acid synthesis n=24 unlinked D-alanine substituted, encoded by 645462.11.peg.2863.
- Anteisopentadecanoyllipoteichoic acid (n=24), linked, unsubstituted + 24 D-alanine + 24 ATP → Anteisopentadecanoyllipoteichoic acid (n=24), linked, D-alanine substituted + 24 AMP + 24 Water + 24 Diphosphate in the cytosol. Anteisopentadecanoyl-lipoteichoic acid synthesis n=24 unlinked D-alanine substituted, encoded by 645462.11.peg.2863.
- 24 D-alanine + 24 ATP + Isotetradecanoyllipoteichoic acid (n=24), linked, unsubstituted → 24 AMP + 24 Water + Isotetradecanoyllipoteichoic acid (n=24), linked, D-alanine substituted + 24 Diphosphate in the cytosol. Isotetradecanoyl-lipoteichoic acid synthesis n=24 unlinked D-alanine substituted, encoded by 645462.11.peg.2863.
- 24 D-alanine + 24 ATP + Isopentadecanoyllipoteichoic acid (n=24), linked, unsubstituted → 24 AMP + 24 Water + Isopentadecanoyllipoteichoic acid (n=24), linked, D-alanine substituted + 24 Diphosphate in the cytosol. Isopentadecanoyl-lipoteichoic acid synthesis n=24 unlinked D-alanine substituted, encoded by 645462.11.peg.2863.
- 24 D-alanine + 24 ATP + Isohexadecanoyllipoteichoic acid (n=24), linked, unsubstituted → 24 AMP + 24 Water + Isohexadecanoyllipoteichoic acid (n=24), linked, D-alanine substituted + 24 Diphosphate in the cytosol. Isohexadecanoyl-lipoteichoic acid synthesis n=24 unlinked D-alanine substituted, encoded by 645462.11.peg.2863.
- proton + Nicotinamide adenine dinucleotide phosphate - reduced + UDP-N-acetyl-3-O-(1-carboxyvinyl)-D-glucosamine → Nicotinamide adenine dinucleotide phosphate + UDP-N-acetylmuramate in the cytosol. UDP-N-acetylenolpyruvoylglucosamine reductase (EC 1.3.1.98), encoded by 645462.11.peg.3383.